One subsystem of Model Exported from COBRA Toolbox (hongzhonglu/yeast_GEM_multi_omics_analysis), a genome-scale metabolic model of Saccharomyces cerevisiae S288C: 12 reactions and 17 genes.

- CMP + H2O → cytidine + phosphate in the cytoplasm. 5'-nucleotidase (CMP), encoded by PHM8 or SDT1.
- H2O + UMP → phosphate + uridine in the cytoplasm. 5'-nucleotidase (UMP), encoded by PHM8 or SDT1.
- H2O + NAD → ADP-ribose + H+ + nicotinamide in the cytoplasm. NAD nucleosidase nuclear, encoded by SIR2 or HST4 or HST1 or HST3 or HST2.
- ATP + NADH → ADP + H+ + NADPH in the cytoplasm. NADH kinase, encoded by YEF1 or UTR1.
- H2O + nicotinamide → ammonium + nicotinate in the cytoplasm. nicotinamidase, encoded by PNC1.
- nicotinamide + S-adenosyl-L-methionine → 1-methylnicotinamide + S-adenosyl-L-homocysteine in the cytoplasm. nicotinamide N-methyltransferase, encoded by NNT1.
- 2 H+ + PRPP + quinolinate → CO2 + diphosphate + nicotinic acid D-ribonucleotide in the cytoplasm. nicotinate-nucleotide diphosphorylase (carboxylating), encoded by BNA6.
- ATP + H+ + nicotinic acid D-ribonucleotide → deamido-NAD(+) + diphosphate in the cytoplasm. nicotinate-nucleotide adenylyltransferase, encoded by NMA2 or NMA1.
- ATP + deamido-NAD(+) + H2O + L-glutamine → AMP + diphosphate + H+ + L-glutamate + NAD in the cytoplasm. NAD synthase, encoded by QNS1.
- 2 H+ + PRPP + quinolinate → CO2 + diphosphate + nicotinic acid D-ribonucleotide in the cytoplasm. nicotinate-nucleotide diphosphorylase (carboxylating), encoded by BNA6.
- ATP + nicotinamide riboside → ADP + H+ + NMN in the cytoplasm. ribosylnicotinamide kinase, encoded by NRK1.
- ATP + H+ + NMN → diphosphate + NAD in the cytoplasm. nicotinamide-nucleotide adenylyltransferase, encoded by POF1 or NMA1.

Subsystem: Nicotinate and nicotinamide metabolism